iTgon (maureencarey/paradigm): Arginine and proline metabolism
Organism: an organism or community that the file does not name
6 reactions.
The model file names no subsystems; reactions are grouped by the subsystem or pathway that their identifiers have in BiGG, VMH, KEGG or MetaCyc, so a group may be only a fragment of its pathway.

reaction | equation | compartment | EC | gene rule | PMID
ACOTAim: Acteylornithine transaminase  irreversible  mitochondrial | N-Acetyl-L-glutamate 5-semialdehyde + L-Glutamate => N2-Acetyl-L-ornithine + 2-Oxoglutarate | mitochondrion | 2.6.1.11 | - | -
ORNTACim: Ornithine transacetylase  irreversible  mitochondrial | N2-Acetyl-L-ornithine + L-Glutamate => N-Acetyl-L-glutamate + Ornithine | mitochondrion | 2.3.1.35 | - | -
ACGKm: Acetylglutamate kinase  mitochondrial | N-Acetyl-L-glutamate + ATP => N-Acetyl-L-glutamyl 5-phosphate + ADP | mitochondrion | 2.7.2.8 | - | -
PRO1xm: Proline oxidase  NAD   mitochondrial | NAD+ + L-Proline => 1-Pyrroline-5-carboxylate + 2 H+ + NADH | mitochondrion | 1.5.1.2, 1.5.99.8 | - | -
GHBDHx: Gamma-hydroxybutyrate dehydrogenase (NADH) | H+ + NADH + Succinic semialdehyde => Gamma-hydroxybutyrate + NAD+ | cytoplasm | 1.1.1.61 | - | -
SPMS: Spermidine synthase | S-Adenosylmethioninamine + Putrescine => 5-Methylthioadenosine + H+ + Spermidine | cytoplasm | 2.5.1.16 | - | -